A KEGG organism pathway
Organism: Cutibacterium avidum (Prokaryotes > Bacteria > Actinomycetota > Cutibacterium) (part 1 of 2)
Genes are placed on KEGG's reference pathway by orthology. The organism may not use every step.

Reaction sequence 1:
(1) Pyruvate <=> (S)-2-Acetolactate. (S)-2-Acetolactate + CO2 <=> 2 Pyruvate (R00226, EC 2.2.1.6). Catalysed by acetolactate synthase I/II/III large subunit: PALO_04205; acetolactate synthase I/III small subunit: ilvH (PALO_04210).
(2) (S)-2-Acetolactate <=> 3-Hydroxy-3-methyl-2-oxobutanoic acid (R05071, EC 1.1.1.86). Catalysed by ketol-acid reductoisomerase: PALO_04215.
(3) 3-Hydroxy-3-methyl-2-oxobutanoic acid <=> (R)-2,3-Dihydroxy-3-methylbutanoate. (R)-2,3-Dihydroxy-3-methylbutanoate + NADP+ <=> 3-Hydroxy-3-methyl-2-oxobutanoic acid + NADPH + H+ (R04440, EC 1.1.1.86). Catalysed by ketol-acid reductoisomerase: PALO_04215.
- Alternative to steps 2-3: (S)-2-Acetolactate => (R)-2,3-Dihydroxy-3-methylbutanoate. (R)-2,3-Dihydroxy-3-methylbutanoate + NADP+ <=> (S)-2-Acetolactate + NADPH + H+ (R04439, EC 1.1.1.86). Catalysed by ketol-acid reductoisomerase: PALO_04215.
(4) (R)-2,3-Dihydroxy-3-methylbutanoate <=> 3-Methyl-2-oxobutanoic acid. (R)-2,3-Dihydroxy-3-methylbutanoate <=> 3-Methyl-2-oxobutanoic acid + H2O (R04441, EC 4.2.1.9). Catalysed by dihydroxy-acid dehydratase: PALO_08910.
(5) 3-Methyl-2-oxobutanoic acid <=> L-Valine. L-Valine + 2-Oxoglutarate <=> 3-Methyl-2-oxobutanoic acid + L-Glutamate (R01214, EC 2.6.1.42). Catalysed by branched-chain amino acid aminotransferase: PALO_04230.
(6) New starting compound: 2-Oxobutanoate <=> (S)-2-Aceto-2-hydroxybutanoate. Pyruvate + 2-Oxobutanoate <=> (S)-2-Aceto-2-hydroxybutanoate + CO2 (R08648, EC 2.2.1.6). Catalysed by acetolactate synthase I/II/III large subunit: PALO_04205; acetolactate synthase I/III small subunit: ilvH.
(7) (S)-2-Aceto-2-hydroxybutanoate <=> (R)-3-Hydroxy-3-methyl-2-oxopentanoate (R05069, EC 1.1.1.86). Catalysed by ketol-acid reductoisomerase: PALO_04215.
(8) (R)-3-Hydroxy-3-methyl-2-oxopentanoate <=> (R)-2,3-Dihydroxy-3-methylpentanoate. (R)-2,3-Dihydroxy-3-methylpentanoate + NADP+ <=> (R)-3-Hydroxy-3-methyl-2-oxopentanoate + NADPH + H+ (R05068, EC 1.1.1.86). Catalysed by ketol-acid reductoisomerase: PALO_04215.
(9) (R)-2,3-Dihydroxy-3-methylpentanoate <=> (S)-3-Methyl-2-oxopentanoic acid. (R)-2,3-Dihydroxy-3-methylpentanoate <=> (S)-3-Methyl-2-oxopentanoic acid + H2O (R05070, EC 4.2.1.9). Catalysed by dihydroxy-acid dehydratase: PALO_08910.
(10) (S)-3-Methyl-2-oxopentanoic acid <=> L-Isoleucine. L-Isoleucine + 2-Oxoglutarate <=> (S)-3-Methyl-2-oxopentanoic acid + L-Glutamate (R02199, EC 2.6.1.42). Catalysed by branched-chain amino acid aminotransferase: PALO_04230.

Reaction sequence 2:
(1) 5-Phospho-alpha-D-ribose 1-diphosphate <=> 1-(5-Phospho-D-ribosyl)-ATP. 1-(5-Phospho-D-ribosyl)-ATP + Diphosphate <=> ATP + 5-Phospho-alpha-D-ribose 1-diphosphate (R01071, EC 2.4.2.17). Catalysed by ATP phosphoribosyltransferase: hisG (PALO_04015).
(2) 1-(5-Phospho-D-ribosyl)-ATP <=> Phosphoribosyl-AMP. 1-(5-Phospho-D-ribosyl)-ATP + H2O <=> Phosphoribosyl-AMP + Diphosphate (R04035, EC 3.6.1.31). Catalysed by phosphoribosyl-ATP pyrophosphohydrolase: hisE (PALO_04010).
(3) Phosphoribosyl-AMP <=> 5-(5-Phospho-D-ribosylaminoformimino)-1-(5-phosphoribosyl)-imidazole-4-carboxamide. Phosphoribosyl-AMP + H2O <=> 5-(5-Phospho-D-ribosylaminoformimino)-1-(5-phosphoribosyl)-imidazole-4-carboxamide (R04037, EC 3.5.4.19). Catalysed by phosphoribosyl-AMP cyclohydrolase: hisI (PALO_05305).
(4) 5-(5-Phospho-D-ribosylaminoformimino)-1-(5-phosphoribosyl)-imidazole-4-carboxamide <=> N-(5'-Phospho-D-1'-ribulosylformimino)-5-amino-1-(5''-phospho-D-ribosyl)-4-imidazolecarboxamide (R04640, EC 5.3.1.16). Catalysed by phosphoribosyl isomerase A: PALO_05190.
(5) N-(5'-Phospho-D-1'-ribulosylformimino)-5-amino-1-(5''-phospho-D-ribosyl)-4-imidazolecarboxamide <=> D-erythro-1-(Imidazol-4-yl)glycerol 3-phosphate. N-(5'-Phospho-D-1'-ribulosylformimino)-5-amino-1-(5''-phospho-D-ribosyl)-4-imidazolecarboxamide + L-Glutamine <=> D-erythro-1-(Imidazol-4-yl)glycerol 3-phosphate + 1-(5'-Phosphoribosyl)-5-amino-4-imidazolecarboxamide + L-Glutamate (R04558, EC 4.3.2.10). Catalysed by imidazole glycerol-phosphate synthase subunit HisF: PALO_04195; imidazole glycerol-phosphate synthase subunit HisH: PALO_05195.
(6) D-erythro-1-(Imidazol-4-yl)glycerol 3-phosphate <=> 3-(Imidazol-4-yl)-2-oxopropyl phosphate. D-erythro-1-(Imidazol-4-yl)glycerol 3-phosphate <=> 3-(Imidazol-4-yl)-2-oxopropyl phosphate + H2O (R03457, EC 4.2.1.19). Catalysed by imidazoleglycerol-phosphate dehydratase: hisB (PALO_05200).
(7) 3-(Imidazol-4-yl)-2-oxopropyl phosphate <=> L-Histidinol phosphate. L-Histidinol phosphate + 2-Oxoglutarate <=> 3-(Imidazol-4-yl)-2-oxopropyl phosphate + L-Glutamate (R03243, EC 2.6.1.9). Catalysed by histidinol-phosphate aminotransferase: PALO_05205, PALO_10425.
(8) L-Histidinol phosphate <=> L-Histidinol. L-Histidinol phosphate + H2O <=> L-Histidinol + Orthophosphate (R03013, EC 3.1.3.15). Catalysed by histidinol-phosphatase: PALO_04590.
(9) L-Histidinol <=> L-Histidinal. L-Histidinol + NAD+ <=> L-Histidinal + NADH + H+ (R03012, EC 1.1.1.23). Catalysed by histidinol dehydrogenase: hisD (PALO_05210).
(10) L-Histidinal <=> L-Histidine. L-Histidinal + H2O + NAD+ <=> L-Histidine + NADH + H+ (R01163, EC 1.1.1.23). Catalysed by histidinol dehydrogenase: hisD.

Reaction sequence 3:
(1) D-Glyceraldehyde 3-phosphate + Pyruvate <=> 1-Deoxy-D-xylulose 5-phosphate. Pyruvate + D-Glyceraldehyde 3-phosphate <=> 1-Deoxy-D-xylulose 5-phosphate + CO2 (R05636, EC 2.2.1.7). Catalysed by 1-deoxy-D-xylulose-5-phosphate synthase: PALO_05675.
(2) 1-Deoxy-D-xylulose 5-phosphate <=> 2-C-Methyl-D-erythritol 4-phosphate. 2-C-Methyl-D-erythritol 4-phosphate + NADP+ <=> 1-Deoxy-D-xylulose 5-phosphate + NADPH + H+ (R05688, EC 1.1.1.267). Catalysed by 1-deoxy-D-xylulose-5-phosphate reductoisomerase: PALO_03430.
(3) 2-C-Methyl-D-erythritol 4-phosphate <=> 4-(Cytidine 5'-diphospho)-2-C-methyl-D-erythritol. 2-C-Methyl-D-erythritol 4-phosphate + CTP <=> 4-(Cytidine 5'-diphospho)-2-C-methyl-D-erythritol + Diphosphate (R05633, EC 2.7.7.60). Catalysed by 2-C-methyl-D-erythritol 4-phosphate cytidylyltransferase: PALO_08795.
(4) 4-(Cytidine 5'-diphospho)-2-C-methyl-D-erythritol <=> 2-Phospho-4-(cytidine 5'-diphospho)-2-C-methyl-D-erythritol. 4-(Cytidine 5'-diphospho)-2-C-methyl-D-erythritol + ATP <=> 2-Phospho-4-(cytidine 5'-diphospho)-2-C-methyl-D-erythritol + ADP (R05634, EC 2.7.1.148). Catalysed by 4-diphosphocytidyl-2-C-methyl-D-erythritol kinase: PALO_08145.
(5) 2-Phospho-4-(cytidine 5'-diphospho)-2-C-methyl-D-erythritol <=> 2-C-Methyl-D-erythritol 2,4-cyclodiphosphate. 2-Phospho-4-(cytidine 5'-diphospho)-2-C-methyl-D-erythritol <=> 2-C-Methyl-D-erythritol 2,4-cyclodiphosphate + CMP (R05637, EC 4.6.1.12). Catalysed by 2-C-methyl-D-erythritol 2,4-cyclodiphosphate synthase: ispF (PALO_08790).
(6) 2-C-Methyl-D-erythritol 2,4-cyclodiphosphate <=> 1-Hydroxy-2-methyl-2-butenyl 4-diphosphate. 2-C-Methyl-D-erythritol 2,4-cyclodiphosphate + 2 Reduced ferredoxin <=> 1-Hydroxy-2-methyl-2-butenyl 4-diphosphate + H2O + 2 Oxidized ferredoxin (R08689, EC 1.17.7.1). Catalysed by (E)-4-hydroxy-3-methylbut-2-enyl-diphosphate synthase: ispG (PALO_03445). Alternatively: 1-Hydroxy-2-methyl-2-butenyl 4-diphosphate + H2O + Oxidized flavodoxin <=> 2-C-Methyl-D-erythritol 2,4-cyclodiphosphate + Reduced flavodoxin (R10859, EC 1.17.7.3). Catalysed by (E)-4-hydroxy-3-methylbut-2-enyl-diphosphate synthase: ispG.
(7) 1-Hydroxy-2-methyl-2-butenyl 4-diphosphate <=> Isopentenyl diphosphate. 1-Hydroxy-2-methyl-2-butenyl 4-diphosphate + 2 Reduced ferredoxin + 2 H+ <=> Isopentenyl diphosphate + 2 Oxidized ferredoxin + H2O (R05884, EC 1.17.7.4). Catalysed by 4-hydroxy-3-methylbut-2-en-1-yl diphosphate reductase: ispH (PALO_07915).
(8) Isopentenyl diphosphate <=> Dimethylallyl diphosphate (R01123, EC 5.3.3.2). Catalysed by isopentenyl-diphosphate Delta-isomerase: PALO_00525.

Reaction sequence 4:
(1) L-Aspartate <=> 4-Phospho-L-aspartate. ATP + L-Aspartate <=> ADP + 4-Phospho-L-aspartate (R00480, EC 2.7.2.4). Catalysed by aspartate kinase: PALO_00150.
(2) 4-Phospho-L-aspartate <=> L-Aspartate 4-semialdehyde. L-Aspartate 4-semialdehyde + Orthophosphate + NADP+ <=> 4-Phospho-L-aspartate + NADPH + H+ (R02291, EC 1.2.1.11). Catalysed by aspartate-semialdehyde dehydrogenase: PALO_08975.
(3) L-Aspartate 4-semialdehyde <=> L-Homoserine. L-Homoserine + NAD+ <=> L-Aspartate 4-semialdehyde + NADH + H+ (R01773, EC 1.1.1.3). Catalysed by homoserine dehydrogenase: PALO_04665. Alternatively: L-Homoserine + NADP+ <=> L-Aspartate 4-semialdehyde + NADPH + H+ (R01775, EC 1.1.1.3). Catalysed by homoserine dehydrogenase: PALO_04665.
(4) L-Homoserine <=> O-Phospho-L-homoserine. ATP + L-Homoserine <=> ADP + O-Phospho-L-homoserine (R01771, EC 2.7.1.39). Catalysed by homoserine kinase: PALO_04675.
(5) O-Phospho-L-homoserine <=> L-Threonine. O-Phospho-L-homoserine + H2O <=> L-Threonine + Orthophosphate (R01466, EC 4.2.3.1). Catalysed by threonine synthase: PALO_04670.

Reaction sequence 5:
(1) 3-Methyl-2-oxobutanoic acid + Acetyl-CoA <=> alpha-Isopropylmalate. alpha-Isopropylmalate + CoA <=> Acetyl-CoA + 3-Methyl-2-oxobutanoic acid + H2O (R01213, EC 2.3.3.13). Catalysed by 2-isopropylmalate synthase: PALO_06365.
(2) alpha-Isopropylmalate <=> (2R,3S)-3-Isopropylmalate. alpha-Isopropylmalate <=> 2-Isopropylmaleate + H2O (R03968, EC 4.2.1.33). Catalysed by 3-isopropylmalate/(R)-2-methylmalate dehydratase large subunit: PALO_04255; 3-isopropylmalate/(R)-2-methylmalate dehydratase small subunit: PALO_04260. Then: (2R,3S)-3-Isopropylmalate <=> 2-Isopropylmaleate + H2O (R04001, EC 4.2.1.33). Catalysed by 3-isopropylmalate/(R)-2-methylmalate dehydratase large subunit: PALO_04255; 3-isopropylmalate/(R)-2-methylmalate dehydratase small subunit: PALO_04260.
(3) (2R,3S)-3-Isopropylmalate => 4-Methyl-2-oxopentanoate. (2R,3S)-3-Isopropylmalate + NAD+ <=> (2S)-2-Isopropyl-3-oxosuccinate + NADH + H+ (R04426, EC 1.1.1.85). Catalysed by 3-isopropylmalate dehydrogenase: PALO_04225. Then: 4-Methyl-2-oxopentanoate + CO2 <=> (2S)-2-Isopropyl-3-oxosuccinate (R01652). Non-enzymatic.

Reaction sequence 6:
(1) D-Glucose 1-phosphate <=> dTDP-glucose. dTTP + D-Glucose 1-phosphate <=> Diphosphate + dTDP-glucose (R02328, EC 2.7.7.24). Catalysed by glucose-1-phosphate thymidylyltransferase: PALO_09650, PALO_10865.
(2) dTDP-glucose <=> dTDP-4-oxo-6-deoxy-D-glucose. dTDP-glucose <=> dTDP-4-oxo-6-deoxy-D-glucose + H2O (R06513, EC 4.2.1.46). Catalysed by dTDP-glucose 4,6-dehydratase: PALO_09660.
(3) dTDP-4-oxo-6-deoxy-D-glucose <=> dTDP-4-dehydro-beta-L-rhamnose (R06514, EC 5.1.3.13). Catalysed by dTDP-4-dehydrorhamnose 3,5-epimerase/reductase: PALO_09665.
(4) dTDP-4-dehydro-beta-L-rhamnose <=> dTDP-L-rhamnose. dTDP-L-rhamnose + NADP+ <=> dTDP-4-dehydro-beta-L-rhamnose + NADPH + H+ (R02777, EC 1.1.1.133). Catalysed by dTDP-4-dehydrorhamnose 3,5-epimerase/reductase: PALO_09665.

Reaction sequence 7:
(1) Dimethylallyl diphosphate + Isopentenyl diphosphate <=> Geranyl diphosphate. Dimethylallyl diphosphate + Isopentenyl diphosphate <=> Diphosphate + Geranyl diphosphate (R01658, EC 2.5.1.1). Catalysed by geranylgeranyl diphosphate synthase, type I: PALO_07160.
(2) Geranyl diphosphate + Isopentenyl diphosphate <=> trans,trans-Farnesyl diphosphate. Geranyl diphosphate + Isopentenyl diphosphate <=> Diphosphate + trans,trans-Farnesyl diphosphate (R02003, EC 2.5.1.10). Catalysed by geranylgeranyl diphosphate synthase, type I: PALO_07160.
(3) trans,trans-Farnesyl diphosphate + Isopentenyl diphosphate <=> Geranylgeranyl diphosphate. trans,trans-Farnesyl diphosphate + Isopentenyl diphosphate <=> Diphosphate + Geranylgeranyl diphosphate (R02061, EC 2.5.1.29). Catalysed by geranylgeranyl diphosphate synthase, type I: PALO_07160.

Reaction sequence 8:
(1) L-Serine <=> O-Acetyl-L-serine. L-Serine + Acetyl-CoA <=> O-Acetyl-L-serine + CoA (R00586, EC 2.3.1.30). Catalysed by serine O-acetyltransferase: PALO_02135.
(2) O-Acetyl-L-serine + Hydrogen sulfide <=> L-Cysteine. O-Acetyl-L-serine + Hydrogen sulfide <=> L-Cysteine + Acetate (R00897, EC 2.5.1.47). Catalysed by cysteine synthase: PALO_06230.

Reaction sequence 9 (genes listed for only part of it):
(1) L-Glutamate <=> L-Glutamyl-tRNA(Glu). tRNA(Glu) + L-Glutamate + ATP <=> L-Glutamyl-tRNA(Glu) + Diphosphate + AMP (R05578, EC 6.1.1.17). Catalysed by glutamyl-tRNA synthetase: gltX (PALO_01660), PALO_04155.
(2) L-Glutamyl-tRNA(Glu) <=> (S)-4-Amino-5-oxopentanoate. L-Glutamyl-tRNA(Glu) + NADPH + H+ <=> (S)-4-Amino-5-oxopentanoate + tRNA(Glu) + NADP+ (R04109, EC 1.2.1.70). Catalysed by glutamyl-tRNA reductase: PALO_09025.
(3) (S)-4-Amino-5-oxopentanoate <=> 5-Aminolevulinate. 5-Aminolevulinate <=> (S)-4-Amino-5-oxopentanoate (R02272, EC 5.4.3.8). Catalysed by glutamate-1-semialdehyde 2,1-aminomutase: PALO_09055.
(4) 5-Aminolevulinate <=> Porphobilinogen. 2 5-Aminolevulinate <=> Porphobilinogen + 2 H2O (R00036, EC 4.2.1.24). Catalysed by porphobilinogen synthase: PALO_09050.
(5) Porphobilinogen <=> Hydroxymethylbilane. 4 Porphobilinogen + H2O <=> Hydroxymethylbilane + 4 Ammonia (R00084, EC 2.5.1.61). Catalysed by hydroxymethylbilane synthase: hemC (PALO_09040).
(6) Hydroxymethylbilane <=> Uroporphyrinogen III. Hydroxymethylbilane <=> Uroporphyrinogen III + H2O (R03165, EC 4.2.1.75). Catalysed by uroporphyrinogen-III synthase: PALO_09045; uroporphyrinogen III methyltransferase / synthase: PALO_08955.
(7) Uroporphyrinogen III <=> Coproporphyrinogen III. Uroporphyrinogen III <=> Coproporphyrinogen III + 4 CO2 (R03197, EC 4.1.1.37). Catalysed by uroporphyrinogen decarboxylase: PALO_09030.
(8) Coproporphyrinogen III <=> Protoporphyrinogen IX. Reaction R03220 or R06895. No gene is listed for this step.
(9) Protoporphyrinogen IX <=> Protoporphyrin. Protoporphyrinogen IX + 3 Oxygen <=> Protoporphyrin + 3 Hydrogen peroxide (R03222, EC 1.3.3.4). Catalysed by protoporphyrinogen/coproporphyrinogen III oxidase: PALO_00600, PALO_09035.
(10) Protoporphyrin <=> Heme. Protoporphyrin + Fe2+ <=> Heme + 2 H+ (R00310, EC 4.98.1.1). Catalysed by protoporphyrin/coproporphyrin ferrochelatase: PALO_09020.

Reaction sequence 10 (genes listed for only part of it):
(1) GTP <=> 2,5-Diamino-6-(5-phospho-D-ribosylamino)pyrimidin-4(3H)-one. GTP + 4 H2O <=> Formate + 2,5-Diamino-6-(5-phospho-D-ribosylamino)pyrimidin-4(3H)-one + 2 Orthophosphate (R00425, EC 3.5.4.25). Catalysed by 3,4-dihydroxy 2-butanone 4-phosphate synthase / GTP cyclohydrolase II: PALO_02210.
(2) 2,5-Diamino-6-(5-phospho-D-ribosylamino)pyrimidin-4(3H)-one <=> 5-Amino-6-(5'-phosphoribosylamino)uracil. 2,5-Diamino-6-(5-phospho-D-ribosylamino)pyrimidin-4(3H)-one + H2O <=> 5-Amino-6-(5'-phosphoribosylamino)uracil + Ammonia (R03459, EC 3.5.4.26). Catalysed by diaminohydroxyphosphoribosylaminopyrimidine deaminase / 5-amino-6-(5-phosphoribosylamino)uracil reductase: PALO_02200.
(3) 5-Amino-6-(5'-phosphoribosylamino)uracil <=> 5-Amino-6-(5'-phospho-D-ribitylamino)uracil. 5-Amino-6-(5'-phospho-D-ribitylamino)uracil + NADP+ <=> 5-Amino-6-(5'-phosphoribosylamino)uracil + NADPH + H+ (R03458, EC 1.1.1.193). Catalysed by diaminohydroxyphosphoribosylaminopyrimidine deaminase / 5-amino-6-(5-phosphoribosylamino)uracil reductase: PALO_02200.
(4) 5-Amino-6-(5'-phospho-D-ribitylamino)uracil <=> 5-Amino-6-(1-D-ribitylamino)uracil. Reaction R07280. No gene is listed for this step.
(5) New starting compound: D-Ribulose 5-phosphate <=> L-3,4-Dihydroxybutan-2-one 4-phosphate. D-Ribulose 5-phosphate <=> L-3,4-Dihydroxybutan-2-one 4-phosphate + Formate (R07281, EC 4.1.99.12). Catalysed by 3,4-dihydroxy 2-butanone 4-phosphate synthase / GTP cyclohydrolase II: PALO_02210.
(6) 5-Amino-6-(1-D-ribitylamino)uracil + L-3,4-Dihydroxybutan-2-one 4-phosphate <=> 6,7-Dimethyl-8-(D-ribityl)lumazine. 5-Amino-6-(1-D-ribitylamino)uracil + L-3,4-Dihydroxybutan-2-one 4-phosphate <=> 6,7-Dimethyl-8-(D-ribityl)lumazine + 2 H2O + Orthophosphate (R04457, EC 2.5.1.78). Catalysed by 6,7-dimethyl-8-ribityllumazine synthase: ribH (PALO_02215).
(7) 6,7-Dimethyl-8-(D-ribityl)lumazine <=> Riboflavin. 2 6,7-Dimethyl-8-(D-ribityl)lumazine <=> Riboflavin + 5-Amino-6-(1-D-ribitylamino)uracil (R00066, EC 2.5.1.9). Catalysed by riboflavin synthase: PALO_02205.
(8) Riboflavin <=> FMN. ATP + Riboflavin <=> ADP + FMN (R00549, EC 2.7.1.26). Catalysed by riboflavin kinase / FMN adenylyltransferase: PALO_03560; riboflavin kinase / FMN hydrolase: PALO_10240.
(9) FMN <=> FAD. ATP + FMN <=> Diphosphate + FAD (R00161, EC 2.7.7.2). Catalysed by riboflavin kinase / FMN adenylyltransferase: PALO_03560.

Reaction sequence 11 (genes listed for only part of it):
(1) L-Aspartate <=> 4-Phospho-L-aspartate. Reaction R00480 (PALO_00150), as in step 1 of reaction sequence 4.
(2) 4-Phospho-L-aspartate <=> L-Aspartate 4-semialdehyde. Reaction R02291 (PALO_08975), as in step 2 of reaction sequence 4.
(3) L-Aspartate 4-semialdehyde <=> (2S,4S)-4-Hydroxy-2,3,4,5-tetrahydrodipicolinate. L-Aspartate 4-semialdehyde + Pyruvate <=> (2S,4S)-4-Hydroxy-2,3,4,5-tetrahydrodipicolinate + H2O (R10147, EC 4.3.3.7). Catalysed by 4-hydroxy-tetrahydrodipicolinate synthase: PALO_01005, PALO_07600.
(4) (2S,4S)-4-Hydroxy-2,3,4,5-tetrahydrodipicolinate <=> 2,3,4,5-Tetrahydrodipicolinate. 2,3,4,5-Tetrahydrodipicolinate + NAD+ + H2O <=> (2S,4S)-4-Hydroxy-2,3,4,5-tetrahydrodipicolinate + NADH + H+ (R04198, EC 1.17.1.8). Catalysed by 4-hydroxy-tetrahydrodipicolinate reductase: PALO_03575. Alternatively: 2,3,4,5-Tetrahydrodipicolinate + NADP+ + H2O <=> (2S,4S)-4-Hydroxy-2,3,4,5-tetrahydrodipicolinate + NADPH + H+ (R04199, EC 1.17.1.8). Catalysed by 4-hydroxy-tetrahydrodipicolinate reductase: PALO_03575.
(5) 2,3,4,5-Tetrahydrodipicolinate <=> LL-2,6-Diaminoheptanedioate. Reaction R07613. No gene is listed for this step.
(6) LL-2,6-Diaminoheptanedioate <=> meso-2,6-Diaminoheptanedioate (R02735, EC 5.1.1.7). Catalysed by diaminopimelate epimerase: dapF (PALO_05955).
(7) meso-2,6-Diaminoheptanedioate <=> L-Lysine. meso-2,6-Diaminoheptanedioate <=> L-Lysine + CO2 (R00451, EC 4.1.1.20). Catalysed by diaminopimelate decarboxylase: PALO_04660.

Reaction sequence 12 (genes listed for only part of it):
(1) Chorismate <=> Isochorismate (R01717, EC 5.4.4.2). Catalysed by menaquinone-specific isochorismate synthase: PALO_01305, PALO_06540.
(2) Isochorismate <=> 2-Succinyl-5-enolpyruvyl-6-hydroxy-3-cyclohexene-1-carboxylate. Isochorismate + 2-Oxoglutarate <=> 2-Succinyl-5-enolpyruvyl-6-hydroxy-3-cyclohexene-1-carboxylate + CO2 (R08165, EC 2.2.1.9). Catalysed by 2-succinyl-5-enolpyruvyl-6-hydroxy-3-cyclohexene-1-carboxylate synthase: PALO_06550.
(3) 2-Succinyl-5-enolpyruvyl-6-hydroxy-3-cyclohexene-1-carboxylate <=> (1R,6R)-6-Hydroxy-2-succinylcyclohexa-2,4-diene-1-carboxylate. Reaction R08166. No gene is listed for this step.
(4) (1R,6R)-6-Hydroxy-2-succinylcyclohexa-2,4-diene-1-carboxylate <=> 2-Succinylbenzoate. 2-Succinylbenzoate + H2O <=> (1R,6R)-6-Hydroxy-2-succinylcyclohexa-2,4-diene-1-carboxylate (R04031, EC 4.2.1.113). Catalysed by o-succinylbenzoate synthase: PALO_06555.
(5) 2-Succinylbenzoate <=> 2-Succinylbenzoyl-CoA. ATP + 2-Succinylbenzoate + CoA <=> AMP + Diphosphate + 2-Succinylbenzoyl-CoA (R04030, EC 6.2.1.26). Catalysed by o-succinylbenzoate---CoA ligase: PALO_06535.
(6) 2-Succinylbenzoyl-CoA <=> 1,4-Dihydroxy-2-naphthoyl-CoA. 2-Succinylbenzoyl-CoA <=> 1,4-Dihydroxy-2-naphthoyl-CoA + H2O (R07263, EC 4.1.3.36). Catalysed by naphthoate synthase: PALO_06530.
(7) 1,4-Dihydroxy-2-naphthoyl-CoA <=> 1,4-Dihydroxy-2-naphthoate. Reaction R07262. No gene is listed for this step.
(8) 1,4-Dihydroxy-2-naphthoate + all-trans-Polyprenyl diphosphate <=> Demethylmenaquinol. all-trans-Polyprenyl diphosphate + 1,4-Dihydroxy-2-naphthoate <=> Demethylmenaquinol + Diphosphate + CO2 (R10757, EC 2.5.1.74). Catalysed by 1,4-dihydroxy-2-naphthoate polyprenyltransferase: PALO_01260.
(9) Demethylmenaquinol <=> Menaquinol. Demethylmenaquinol + S-Adenosyl-L-methionine <=> Menaquinol + S-Adenosyl-L-homocysteine (R09736, EC 2.1.1.163). Catalysed by demethylmenaquinone methyltransferase / 2-methoxy-6-polyprenyl-1,4-benzoquinol methylase: ubiE (PALO_01290).

Reaction sequence 13 (genes listed for only part of it):
(1) Phosphoenolpyruvate + D-Erythrose 4-phosphate <=> 2-Dehydro-3-deoxy-D-arabino-heptonate 7-phosphate. Phosphoenolpyruvate + D-Erythrose 4-phosphate + H2O <=> 2-Dehydro-3-deoxy-D-arabino-heptonate 7-phosphate + Orthophosphate (R01826, EC 2.5.1.54). Catalysed by 3-deoxy-7-phosphoheptulonate synthase: PALO_07190.
(2) 2-Dehydro-3-deoxy-D-arabino-heptonate 7-phosphate <=> 3-Dehydroquinate. 2-Dehydro-3-deoxy-D-arabino-heptonate 7-phosphate <=> 3-Dehydroquinate + Orthophosphate (R03083, EC 4.2.3.4). Catalysed by 3-dehydroquinate synthase: PALO_05050.
(3) 3-Dehydroquinate <=> 3-Dehydroshikimate. 3-Dehydroquinate <=> 3-Dehydroshikimate + H2O (R03084, EC 4.2.1.10). Catalysed by 3-dehydroquinate dehydratase II: PALO_02515.
(4) 3-Dehydroshikimate <=> Shikimate. Reaction R02413. No gene is listed for this step.
(5) Shikimate <=> Shikimate 3-phosphate. ATP + Shikimate <=> ADP + Shikimate 3-phosphate (R02412, EC 2.7.1.71). Catalysed by shikimate kinase: PALO_05055.
(6) Shikimate 3-phosphate <=> 5-O-(1-Carboxyvinyl)-3-phosphoshikimate. Phosphoenolpyruvate + Shikimate 3-phosphate <=> Orthophosphate + 5-O-(1-Carboxyvinyl)-3-phosphoshikimate (R03460, EC 2.5.1.19). Catalysed by 3-phosphoshikimate 1-carboxyvinyltransferase: PALO_04605.
(7) 5-O-(1-Carboxyvinyl)-3-phosphoshikimate <=> Chorismate. 5-O-(1-Carboxyvinyl)-3-phosphoshikimate <=> Chorismate + Orthophosphate (R01714, EC 4.2.3.5). Catalysed by chorismate synthase: PALO_05060.

Reaction sequence 14:
(1) Chorismate <=> Anthranilate. Chorismate + Ammonia <=> Anthranilate + Pyruvate + H2O (R00985, EC 4.1.3.27). Catalysed by anthranilate synthase component I: PALO_05300. Alternatively: Chorismate + L-Glutamine <=> Anthranilate + Pyruvate + L-Glutamate (R00986, EC 4.1.3.27). Catalysed by anthranilate synthase component I: PALO_05300.
(2) Anthranilate <=> N-(5-Phospho-D-ribosyl)anthranilate. N-(5-Phospho-D-ribosyl)anthranilate + Diphosphate <=> Anthranilate + 5-Phospho-alpha-D-ribose 1-diphosphate (R01073, EC 2.4.2.18). Catalysed by anthranilate phosphoribosyltransferase: PALO_07250.
(3) N-(5-Phospho-D-ribosyl)anthranilate <=> 1-(2-Carboxyphenylamino)-1-deoxy-D-ribulose 5-phosphate (R03509, EC 5.3.1.24). Catalysed by phosphoribosyl isomerase A: PALO_05190.
(4) 1-(2-Carboxyphenylamino)-1-deoxy-D-ribulose 5-phosphate <=> Indoleglycerol phosphate. 1-(2-Carboxyphenylamino)-1-deoxy-D-ribulose 5-phosphate <=> Indoleglycerol phosphate + CO2 + H2O (R03508, EC 4.1.1.48). Catalysed by indole-3-glycerol phosphate synthase: PALO_05285.
(5) Indoleglycerol phosphate <=> L-Tryptophan. L-Serine + Indoleglycerol phosphate <=> L-Tryptophan + D-Glyceraldehyde 3-phosphate + H2O (R02722, EC 4.2.1.20). Catalysed by tryptophan synthase alpha chain: trpA (PALO_05275); tryptophan synthase beta chain: PALO_05280.

Reaction sequence 15 (genes listed for only part of it):
(1) Ammonia <=> L-Glutamine. ATP + L-Glutamate + Ammonia <=> ADP + Orthophosphate + L-Glutamine (R00253, EC 6.3.1.2). Catalysed by glutamine synthetase: PALO_07425, PALO_07465.
(2) L-Glutamine <=> Carbamoyl phosphate. 2 ATP + L-Glutamine + HCO3- + H2O <=> 2 ADP + Orthophosphate + L-Glutamate + Carbamoyl phosphate (R00575, EC 6.3.5.5). Catalysed by carbamoyl-phosphate synthase large subunit: carB (PALO_06055); carbamoyl-phosphate synthase small subunit: PALO_06060.
(3) Carbamoyl phosphate <=> L-Citrulline. Carbamoyl phosphate + L-Ornithine <=> Orthophosphate + L-Citrulline (R01398, EC 2.1.3.3). Catalysed by ornithine carbamoyltransferase: PALO_00455, PALO_07825.
(4) L-Citrulline <=> N-(L-Arginino)succinate. ATP + L-Citrulline + L-Aspartate <=> AMP + Diphosphate + N-(L-Arginino)succinate (R01954, EC 6.3.4.5). Catalysed by argininosuccinate synthase: PALO_11290.
(5) N-(L-Arginino)succinate <=> L-Arginine. N-(L-Arginino)succinate <=> Fumarate + L-Arginine (R01086, EC 4.3.2.1). Catalysed by argininosuccinate lyase: PALO_04340.
(6) L-Arginine <=> CO2 + Ammonia. Reaction R13308. No gene is listed for this step.

Reaction sequence 16 (genes listed for only part of it):
(1) Acetyl-CoA + Oxaloacetate <=> Citrate. Citrate + CoA <=> Acetyl-CoA + H2O + Oxaloacetate (R00351, EC 2.3.3.1). Catalysed by citrate synthase: PALO_03980, PALO_10935.
(2) Citrate <=> cis-Aconitate. Citrate <=> cis-Aconitate + H2O (R01325, EC 4.2.1.3). Catalysed by aconitate hydratase: PALO_05685.
(3) cis-Aconitate <=> Isocitrate. Isocitrate <=> cis-Aconitate + H2O (R01900, EC 4.2.1.3). Catalysed by aconitate hydratase: PALO_05685.
(4) Isocitrate <=> Glyoxylate. Reaction R00479. No gene is listed for this step.
(5) Acetyl-CoA + Glyoxylate => (S)-Malate. Reaction R00472 or R00473 then R10612. No gene is listed for this step.
(6) (S)-Malate <=> Oxaloacetate. (S)-Malate + NAD+ <=> Oxaloacetate + NADH + H+ (R00342, EC 1.1.1.37). Catalysed by malate dehydrogenase: PALO_02260.

Reaction sequence 17 (genes listed for only part of it):
(1) D-Glucose 1-phosphate <=> ADP-glucose. ATP + D-Glucose 1-phosphate <=> Diphosphate + ADP-glucose (R00948, EC 2.7.7.27). Catalysed by glucose-1-phosphate adenylyltransferase: glgC (PALO_07610).
(2) ADP-glucose <=> Amylose. Reaction R02421. No gene is listed for this step.
(3) Amylose <=> Starch (R02110, EC 2.4.1.18). Catalysed by 1,4-alpha-glucan branching enzyme: PALO_05380, PALO_11360.
(4) Starch <=> Maltodextrin. Reaction R11261. No gene is listed for this step.
(5) Maltodextrin <=> 1-alpha-D-[(1->4)-alpha-D-Glucosyl](n-1)-alpha-D-glucopyranoside (R01824, EC 5.4.99.15). Catalysed by (1->4)-alpha-D-glucan 1-alpha-D-glucosylmutase: PALO_09550.
(6) 1-alpha-D-[(1->4)-alpha-D-Glucosyl](n-1)-alpha-D-glucopyranoside <=> alpha,alpha-Trehalose. 1-alpha-D-[(1->4)-alpha-D-Glucosyl](n-1)-alpha-D-glucopyranoside + H2O <=> alpha,alpha-Trehalose + Maltodextrin (R11256, EC 3.2.1.141). Catalysed by maltooligosyltrehalose trehalohydrolase: PALO_09555.

Reaction sequence 18:
(1) Chorismate <=> Prephenate (R01715, EC 5.4.99.5). Catalysed by chorismate mutase: PALO_02130.
(2) Prephenate <=> Phenylpyruvate. Prephenate <=> Phenylpyruvate + H2O + CO2 (R01373, EC 4.2.1.51). Catalysed by prephenate dehydratase: PALO_11245.
(3) Phenylpyruvate <=> L-Phenylalanine. L-Phenylalanine + 2-Oxoglutarate <=> Phenylpyruvate + L-Glutamate (R00694, EC 2.6.1.9). Catalysed by histidinol-phosphate aminotransferase: PALO_05205, PALO_10425.

Further reactions:
- Hydrogen peroxide <=> Oxygen. 2 Hydrogen peroxide <=> Oxygen + 2 H2O (R00009, EC 1.11.1.6). Catalysed by catalase: PALO_10120.
- Glyoxylate + L-Glutamate <=> 2-Oxoglutarate + Glycine. Glycine + 2-Oxoglutarate <=> Glyoxylate + L-Glutamate (R00372, EC 2.6.1.-). Catalysed by 2-aminoadipate transaminase: PALO_10600.
- Glycine <=> L-Serine. 5,10-Methylenetetrahydrofolate + Glycine + H2O <=> Tetrahydrofolate + L-Serine (R00945, EC 2.1.2.1). Catalysed by glycine hydroxymethyltransferase: PALO_08720.
- Hydroxypyruvate <=> D-Glycerate. D-Glycerate + NAD+ <=> Hydroxypyruvate + NADH + H+ (R01388, EC 1.1.1.26). Catalysed by glyoxylate reductase: PALO_11045.
- Glycine <=> Ammonia. Glycine + Tetrahydrofolate + NAD+ <=> 5,10-Methylenetetrahydrofolate + Ammonia + CO2 + NADH + H+ (R01221, EC 1.4.1.27). Catalysed by glycine cleavage system P protein (glycine dehydrogenase): PALO_07110; dihydrolipoyl dehydrogenase: PALO_04850; glycine cleavage system T protein (aminomethyltransferase): gcvT (PALO_07100); glycine cleavage system H protein: PALO_05580, PALO_07105.
- 2-Methoxy-6-all-trans-polyprenyl-1,4-benzoquinol <=> 5-Methoxy-2-methyl-3-(all-trans-polyprenyl)benzene-1,4-diol. S-Adenosyl-L-methionine + 2-Methoxy-6-all-trans-polyprenyl-1,4-benzoquinol <=> S-Adenosyl-L-homocysteine + 5-Methoxy-2-methyl-3-(all-trans-polyprenyl)benzene-1,4-diol (R09737, EC 2.1.1.201). Catalysed by demethylmenaquinone methyltransferase / 2-methoxy-6-polyprenyl-1,4-benzoquinol methylase: ubiE.
- D-Fructose 6-phosphate <=> D-Mannose 6-phosphate. D-Mannose 6-phosphate <=> D-Fructose 6-phosphate (R00772, EC 5.3.1.8). Catalysed by mannose-6-phosphate isomerase: PALO_08420, PALO_10505.
- D-Mannose 6-phosphate <=> D-Mannose 1-phosphate (R01818, EC 5.4.2.8). Catalysed by phosphomannomutase: PALO_02350.
- D-Mannose 1-phosphate <=> GDP-mannose. GTP + D-Mannose 1-phosphate <=> Diphosphate + GDP-mannose (R00885, EC 2.7.7.13). Catalysed by mannose-1-phosphate guanylyltransferase: PALO_02465.
- Uroporphyrinogen III <=> Precorrin 2. 2 S-Adenosyl-L-methionine + Uroporphyrinogen III <=> 2 S-Adenosyl-L-homocysteine + Precorrin 2 (R03194, EC 2.1.1.107). Catalysed by uroporphyrin-III C-methyltransferase: PALO_08450; uroporphyrinogen III methyltransferase / synthase: PALO_08955.
- Anthraniloyl-CoA <=> 2-Methylquinolin-4-ol. Anthraniloyl-CoA + 2 Malonyl-CoA <=> 2-Methylquinolin-4-ol + 3 CO2 + 3 CoA (R12049, EC 2.3.1.-). Catalysed by acyl carrier protein: PALO_06135.
- Indoleglycerol phosphate <=> Indole. Indoleglycerol phosphate <=> Indole + D-Glyceraldehyde 3-phosphate (R02340, EC 4.2.1.20). Catalysed by tryptophan synthase alpha chain: trpA; tryptophan synthase beta chain: PALO_05280.
- L-Methionine <=> S-Adenosyl-L-methionine. Orthophosphate + Diphosphate + S-Adenosyl-L-methionine <=> ATP + L-Methionine + H2O (R00177, EC 2.5.1.6). Catalysed by S-adenosylmethionine synthetase: PALO_03760, PALO_04995, PALO_05540.
- 2-Dehydropantoate <=> (R)-Pantoate. (R)-Pantoate + NADP+ <=> 2-Dehydropantoate + NADPH + H+ (R02472, EC 1.1.1.169). Catalysed by 2-dehydropantoate 2-reductase: PALO_06120.
- Fe-coproporphyrin III <=> Heme. Fe-coproporphyrin III + 2 S-Adenosyl-L-methionine <=> Heme + 2 CO2 + 2 5'-Deoxyadenosine + 2 L-Methionine (R12002, EC 1.3.98.6). Catalysed by AdoMet-dependent heme synthase: PALO_00595.
- L-Arogenate <=> L-Phenylalanine. L-Arogenate <=> L-Phenylalanine + H2O + CO2 (R00691, EC 4.2.1.51). Catalysed by prephenate dehydratase: PALO_11245.
- Acyl-carrier protein + Malonyl-CoA <=> Malonyl-[acyl-carrier protein]. Malonyl-CoA + Acyl-carrier protein <=> CoA + Malonyl-[acyl-carrier protein] (R01626, EC 2.3.1.39). Catalysed by [acyl-carrier-protein] S-malonyltransferase: PALO_06125.
- Ultra-long-chain mono-unsaturated trans-2-enoyl-[acyl-carrier protein] <=> Ultra-long-chain mono-unsaturated acyl-[acyl-carrier protein]. Ultra-long-chain mono-unsaturated acyl-[acyl-carrier protein] + NAD+ <=> Ultra-long-chain mono-unsaturated trans-2-enoyl-[acyl-carrier protein] + NADH + H+ (R13269, EC 1.3.1.118). Catalysed by meromycolic acid enoyl-[acyl-carrier protein] reductase: PALO_03315.
- Ultra-long-chain di-unsaturated trans-2-enoyl-[acyl-carrier protein] <=> Ultra-long-chain di-unsaturated acyl-[acyl-carrier protein]. Ultra-long-chain di-unsaturated acyl-[acyl-carrier protein] + NAD+ <=> Ultra-long-chain di-unsaturated trans-2-enoyl-[acyl-carrier protein] + NADH + H+ (R13273, EC 1.3.1.118). Catalysed by meromycolic acid enoyl-[acyl-carrier protein] reductase: PALO_03315.
- Acetyl-CoA <=> Malonyl-CoA. ATP + Acetyl-CoA + HCO3- <=> ADP + Orthophosphate + Malonyl-CoA (R00742, EC 6.4.1.2). Catalysed by acetyl-CoA/propionyl-CoA/long-chain acyl-CoA carboxylase, biotin carboxylase, biotin carboxyl carrier protein: PALO_02370.
- Acetate <=> Acetyl-CoA. ATP + Acetate + CoA <=> AMP + Diphosphate + Acetyl-CoA (R00235, EC 6.2.1.1). Catalysed by acetyl-CoA synthetase: PALO_06515.
- cis-beta-D-Glucosyl-2-hydroxycinnamate <=> cis-2-Hydroxycinnamate. cis-beta-D-Glucosyl-2-hydroxycinnamate + H2O <=> cis-2-Hydroxycinnamate + D-Glucose (R04998, EC 3.2.1.21). Catalysed by beta-glucosidase: PALO_06090.
- Malonyl-CoA <=> Dodecanoyl-[acyl-carrier protein]. Malonyl-CoA + Acetyl-CoA <=> Dodecanoyl-[acyl-carrier protein] (R11671). Catalysed by [acyl-carrier-protein] S-malonyltransferase: PALO_06125.
- Phosphoenolpyruvate + Glycerone <=> Pyruvate + Glycerone phosphate (R01012, EC 2.7.1.121). Catalysed by phosphoenolpyruvate---glycerone phosphotransferase subunit DhaK: PALO_01250.
- Glycerone phosphate <=> sn-Glycerol 1-phosphate. sn-Glycerol 1-phosphate + NAD+ <=> Glycerone phosphate + NADH + H+ (R05679, EC 1.1.1.261). Catalysed by glycerol-1-phosphate dehydrogenase [NAD(P)+]: PALO_10695.

This pathway is Biosynthesis of secondary metabolites - Cutibacterium avidum.
KEGG pathway pra01110
Class: Pathway map
